A KEGG organism pathway
Organism: Yersinia pestis Harbin35 (Prokaryotes > Bacteria > Enterobacteria > Yersinia)
The steps and any description are KEGG's general ones. This genome's genes are matched to them by orthology.

## Reaction sequence 1 (genes listed for only part of it)
(1) Palmitoyl-CoA => trans-Hexadec-2-enoyl-CoA. Palmitoyl-CoA + FAD <=> trans-Hexadec-2-enoyl-CoA + FADH2 (R01279, EC 1.3.99.-). Catalysed by acyl-CoA dehydrogenase: CH55_1817.
(2) trans-Hexadec-2-enoyl-CoA <=> (S)-3-Hydroxyhexadecanoyl-CoA. (S)-3-Hydroxyhexadecanoyl-CoA <=> trans-Hexadec-2-enoyl-CoA + H2O (R04738, EC 4.2.1.17). Catalysed by 3-hydroxyacyl-CoA dehydrogenase / enoyl-CoA hydratase / 3-hydroxybutyryl-CoA epimerase: fadJ (CH55_7); 3-hydroxyacyl-CoA dehydrogenase / enoyl-CoA hydratase / 3-hydroxybutyryl-CoA epimerase / enoyl-CoA isomerase: fadB (CH55_3250).
(3) (S)-3-Hydroxyhexadecanoyl-CoA <=> 3-Oxopalmitoyl-CoA. (S)-3-Hydroxyhexadecanoyl-CoA + NAD+ <=> 3-Oxopalmitoyl-CoA + NADH + H+ (R04737, EC 1.1.1.35). Catalysed by 3-hydroxyacyl-CoA dehydrogenase / enoyl-CoA hydratase / 3-hydroxybutyryl-CoA epimerase: fadJ; 3-hydroxyacyl-CoA dehydrogenase / enoyl-CoA hydratase / 3-hydroxybutyryl-CoA epimerase / enoyl-CoA isomerase: fadB.
(4) 3-Oxopalmitoyl-CoA <=> Tetradecanoyl-CoA + Acetyl-CoA. Tetradecanoyl-CoA + Acetyl-CoA <=> CoA + 3-Oxopalmitoyl-CoA (R03991, EC 2.3.1.16). Catalysed by acetyl-CoA acyltransferase: fadA (CH55_3249), fadI (CH55_6).
(5) Tetradecanoyl-CoA => trans-Tetradec-2-enoyl-CoA. Tetradecanoyl-CoA + FAD <=> trans-Tetradec-2-enoyl-CoA + FADH2 (R03990, EC 1.3.99.-). Catalysed by acyl-CoA dehydrogenase: CH55_1817.
(6) trans-Tetradec-2-enoyl-CoA <=> (S)-3-Hydroxytetradecanoyl-CoA. (S)-3-Hydroxytetradecanoyl-CoA <=> trans-Tetradec-2-enoyl-CoA + H2O (R04740, EC 4.2.1.17). Catalysed by 3-hydroxyacyl-CoA dehydrogenase / enoyl-CoA hydratase / 3-hydroxybutyryl-CoA epimerase: fadJ; 3-hydroxyacyl-CoA dehydrogenase / enoyl-CoA hydratase / 3-hydroxybutyryl-CoA epimerase / enoyl-CoA isomerase: fadB.
(7) (S)-3-Hydroxytetradecanoyl-CoA <=> 3-Oxotetradecanoyl-CoA. (S)-3-Hydroxytetradecanoyl-CoA + NAD+ <=> 3-Oxotetradecanoyl-CoA + NADH (R04739, EC 1.1.1.35). Catalysed by 3-hydroxyacyl-CoA dehydrogenase / enoyl-CoA hydratase / 3-hydroxybutyryl-CoA epimerase: fadJ; 3-hydroxyacyl-CoA dehydrogenase / enoyl-CoA hydratase / 3-hydroxybutyryl-CoA epimerase / enoyl-CoA isomerase: fadB.
(8) 3-Oxotetradecanoyl-CoA <=> Lauroyl-CoA + Acetyl-CoA. Lauroyl-CoA + Acetyl-CoA <=> CoA + 3-Oxotetradecanoyl-CoA (R03858, EC 2.3.1.16). Catalysed by acetyl-CoA acyltransferase: fadA, fadI.
(9) Lauroyl-CoA => 2-trans-Dodecenoyl-CoA. Lauroyl-CoA + FAD <=> 2-trans-Dodecenoyl-CoA + FADH2 (R03857, EC 1.3.99.-). Catalysed by acyl-CoA dehydrogenase: CH55_1817.
(10) 2-trans-Dodecenoyl-CoA <=> (S)-3-Hydroxydodecanoyl-CoA. (S)-3-Hydroxydodecanoyl-CoA <=> 2-trans-Dodecenoyl-CoA + H2O (R04170, EC 4.2.1.17). Catalysed by 3-hydroxyacyl-CoA dehydrogenase / enoyl-CoA hydratase / 3-hydroxybutyryl-CoA epimerase: fadJ; 3-hydroxyacyl-CoA dehydrogenase / enoyl-CoA hydratase / 3-hydroxybutyryl-CoA epimerase / enoyl-CoA isomerase: fadB.
(11) (S)-3-Hydroxydodecanoyl-CoA <=> 3-Oxododecanoyl-CoA. (S)-3-Hydroxydodecanoyl-CoA + NAD+ <=> 3-Oxododecanoyl-CoA + NADH + H+ (R04741, EC 1.1.1.35). Catalysed by 3-hydroxyacyl-CoA dehydrogenase / enoyl-CoA hydratase / 3-hydroxybutyryl-CoA epimerase: fadJ; 3-hydroxyacyl-CoA dehydrogenase / enoyl-CoA hydratase / 3-hydroxybutyryl-CoA epimerase / enoyl-CoA isomerase: fadB.
(12) 3-Oxododecanoyl-CoA <=> Decanoyl-CoA + Acetyl-CoA. Decanoyl-CoA + Acetyl-CoA <=> CoA + 3-Oxododecanoyl-CoA (R04742, EC 2.3.1.16). Catalysed by acetyl-CoA acyltransferase: fadA, fadI.
(13) Decanoyl-CoA => trans-Dec-2-enoyl-CoA. Decanoyl-CoA + FAD <=> trans-Dec-2-enoyl-CoA + FADH2 (R04754, EC 1.3.99.-). Catalysed by acyl-CoA dehydrogenase: CH55_1817.
(14) trans-Dec-2-enoyl-CoA <=> (S)-Hydroxydecanoyl-CoA. (S)-Hydroxydecanoyl-CoA <=> trans-Dec-2-enoyl-CoA + H2O (R04744, EC 4.2.1.17). Catalysed by 3-hydroxyacyl-CoA dehydrogenase / enoyl-CoA hydratase / 3-hydroxybutyryl-CoA epimerase: fadJ; 3-hydroxyacyl-CoA dehydrogenase / enoyl-CoA hydratase / 3-hydroxybutyryl-CoA epimerase / enoyl-CoA isomerase: fadB.
(15) (S)-Hydroxydecanoyl-CoA <=> 3-Oxodecanoyl-CoA. Reaction R04743. No gene is listed for this step.
(16) 3-Oxodecanoyl-CoA <=> Octanoyl-CoA + Acetyl-CoA. Octanoyl-CoA + Acetyl-CoA <=> CoA + 3-Oxodecanoyl-CoA (R03778, EC 2.3.1.16). Catalysed by acetyl-CoA acyltransferase: fadA, fadI.
(17) Octanoyl-CoA => trans-Oct-2-enoyl-CoA. Octanoyl-CoA + FAD <=> trans-Oct-2-enoyl-CoA + FADH2 (R03777, EC 1.3.99.-). Catalysed by acyl-CoA dehydrogenase: CH55_1817.
(18) trans-Oct-2-enoyl-CoA <=> (S)-3-Hydroxyoctanoyl-CoA. (S)-3-Hydroxyoctanoyl-CoA <=> trans-Oct-2-enoyl-CoA + H2O (R04746, EC 4.2.1.17). Catalysed by 3-hydroxyacyl-CoA dehydrogenase / enoyl-CoA hydratase / 3-hydroxybutyryl-CoA epimerase: fadJ; 3-hydroxyacyl-CoA dehydrogenase / enoyl-CoA hydratase / 3-hydroxybutyryl-CoA epimerase / enoyl-CoA isomerase: fadB.
(19) (S)-3-Hydroxyoctanoyl-CoA <=> 3-Oxooctanoyl-CoA. (S)-3-Hydroxyoctanoyl-CoA + NAD+ <=> 3-Oxooctanoyl-CoA + NADH + H+ (R04745, EC 1.1.1.35). Catalysed by 3-hydroxyacyl-CoA dehydrogenase / enoyl-CoA hydratase / 3-hydroxybutyryl-CoA epimerase: fadJ; 3-hydroxyacyl-CoA dehydrogenase / enoyl-CoA hydratase / 3-hydroxybutyryl-CoA epimerase / enoyl-CoA isomerase: fadB.
(20) 3-Oxooctanoyl-CoA <=> Hexanoyl-CoA + Acetyl-CoA. Hexanoyl-CoA + Acetyl-CoA <=> CoA + 3-Oxooctanoyl-CoA (R04747, EC 2.3.1.16). Catalysed by acetyl-CoA acyltransferase: fadA, fadI.
(21) Hexanoyl-CoA => trans-Hex-2-enoyl-CoA. Hexanoyl-CoA + FAD <=> trans-Hex-2-enoyl-CoA + FADH2 (R04751, EC 1.3.99.-). Catalysed by acyl-CoA dehydrogenase: CH55_1817.
(22) trans-Hex-2-enoyl-CoA <=> (S)-Hydroxyhexanoyl-CoA. (S)-Hydroxyhexanoyl-CoA <=> trans-Hex-2-enoyl-CoA + H2O (R04749, EC 4.2.1.17). Catalysed by 3-hydroxyacyl-CoA dehydrogenase / enoyl-CoA hydratase / 3-hydroxybutyryl-CoA epimerase: fadJ; 3-hydroxyacyl-CoA dehydrogenase / enoyl-CoA hydratase / 3-hydroxybutyryl-CoA epimerase / enoyl-CoA isomerase: fadB.
(23) (S)-Hydroxyhexanoyl-CoA <=> 3-Oxohexanoyl-CoA. (S)-Hydroxyhexanoyl-CoA + NAD+ <=> 3-Oxohexanoyl-CoA + NADH + H+ (R04748, EC 1.1.1.35). Catalysed by 3-hydroxyacyl-CoA dehydrogenase / enoyl-CoA hydratase / 3-hydroxybutyryl-CoA epimerase: fadJ; 3-hydroxyacyl-CoA dehydrogenase / enoyl-CoA hydratase / 3-hydroxybutyryl-CoA epimerase / enoyl-CoA isomerase: fadB.
(24) 3-Oxohexanoyl-CoA <=> Butanoyl-CoA + Acetyl-CoA. Acetyl-CoA + Butanoyl-CoA <=> CoA + 3-Oxohexanoyl-CoA (R01177, EC 2.3.1.16). Catalysed by acetyl-CoA acyltransferase: fadA, fadI.
(25) Butanoyl-CoA => Crotonoyl-CoA. Butanoyl-CoA + FAD <=> FADH2 + Crotonoyl-CoA (R01175, EC 1.3.99.-). Catalysed by acyl-CoA dehydrogenase: CH55_1817.
(26) Crotonoyl-CoA <=> (S)-3-Hydroxybutanoyl-CoA. (S)-3-Hydroxybutanoyl-CoA <=> Crotonoyl-CoA + H2O (R03026, EC 4.2.1.17). Catalysed by 3-hydroxyacyl-CoA dehydrogenase / enoyl-CoA hydratase / 3-hydroxybutyryl-CoA epimerase: fadJ; 3-hydroxyacyl-CoA dehydrogenase / enoyl-CoA hydratase / 3-hydroxybutyryl-CoA epimerase / enoyl-CoA isomerase: fadB.
(27) (S)-3-Hydroxybutanoyl-CoA <=> Acetoacetyl-CoA. (S)-3-Hydroxybutanoyl-CoA + NAD+ <=> Acetoacetyl-CoA + NADH + H+ (R01975, EC 1.1.1.35). Catalysed by 3-hydroxyacyl-CoA dehydrogenase / enoyl-CoA hydratase / 3-hydroxybutyryl-CoA epimerase: fadJ; 3-hydroxyacyl-CoA dehydrogenase / enoyl-CoA hydratase / 3-hydroxybutyryl-CoA epimerase / enoyl-CoA isomerase: fadB.
(28) Acetoacetyl-CoA <=> Acetyl-CoA. 2 Acetyl-CoA <=> CoA + Acetoacetyl-CoA (R00238, EC 2.3.1.16). Catalysed by acetyl-CoA acyltransferase: fadA, fadI.

## Further reactions
  Hexadecanoic acid <=> Palmitoyl-CoA. ATP + Hexadecanoic acid + CoA <=> AMP + Palmitoyl-CoA + Diphosphate (R01280, EC 6.2.1.3). Catalysed by long-chain-fatty-acid---CoA ligase: CH55_2277, CH55_661.
  (S)-3-Hydroxybutanoyl-CoA <=> (R)-3-Hydroxybutanoyl-CoA (R03276, EC 5.1.2.3). Catalysed by 3-hydroxyacyl-CoA dehydrogenase / enoyl-CoA hydratase / 3-hydroxybutyryl-CoA epimerase: fadJ; 3-hydroxyacyl-CoA dehydrogenase / enoyl-CoA hydratase / 3-hydroxybutyryl-CoA epimerase / enoyl-CoA isomerase: fadB.
  Acyl-carrier protein + Long-chain fatty acid <=> Long-chain acyl-[acyl-carrier protein]. ATP + Long-chain fatty acid + Acyl-carrier protein <=> AMP + Diphosphate + Long-chain acyl-[acyl-carrier protein] (R01406, EC 6.2.1.20). Catalysed by acyl-[acyl-carrier-protein]-phospholipid O-acyltransferase / long-chain-fatty-acid--[acyl-carrier-protein] ligase: CH55_3749.
  cis,cis-3,6-Dodecadienoyl-CoA <=> trans,cis-Lauro-2,6-dienoyl-CoA (R04756, EC 5.3.3.8). Catalysed by 3-hydroxyacyl-CoA dehydrogenase / enoyl-CoA hydratase / 3-hydroxybutyryl-CoA epimerase / enoyl-CoA isomerase: fadB.
  Primary alcohol <=> Aldehyde. Primary alcohol + NAD+ <=> Aldehyde + NADH + H+ (R00623, EC 1.1.1.1). Catalysed by S-(hydroxymethyl)glutathione dehydrogenase / alcohol dehydrogenase: CH55_1035; acetaldehyde dehydrogenase / alcohol dehydrogenase: adhE (CH55_271); alcohol dehydrogenase: fucO (CH55_3437).

The pathway described above: Fatty acid degradation - Yersinia pestis Harbin35
KEGG pathway ypj00071
Class: Metabolism > Lipid metabolism

## Modules complete in this genome
  beta-Oxidation, acyl-CoA synthesis (M00086)
  beta-Oxidation (M00087)
